1952582.0 (lanl/friendlyNets): One carbon pool by folate
Organism: Porphyromonadaceae bacterium UBA4702
10 reactions and 6 genes.
The model file names no subsystems; reactions are grouped by the subsystem or pathway that their identifiers have in BiGG, VMH, KEGG or MetaCyc, so a group may be only a fragment of its pathway.

reaction | equation | compartment | EC | gene rule | PMID
rxn00907_c0: 5,10-methylenetetrahydrofolate:NADP+ oxidoreductase | NADP + 5-10-Methylenetetrahydrofolate <=> 5-10-Methenyltetrahydrofolate + NADPH | cytosol | 1.5.1.5 | MCI5627671.1 | -
rxn01211_c0: 5,10-Methenyltetrahydrofolate 5-hydrolase(decyclizing) | H2O + 5-10-Methenyltetrahydrofolate <=> H+ + 10-Formyltetrahydrofolate | cytosol | 3.5.4.9 | MCI5627671.1 | -
rxn01654_c0: 5-Formiminotetrahydrofolate ammonia-lyase (cyclizing) | NH3 + 5-10-Methenyltetrahydrofolate => 5-Formiminotetrahydrofolate + 2 H+ | cytosol | 4.3.1.4 | MCI5627637.1 | -
rxn03005_c0: rxn03005 | N-Formyl-GAR + 2 H+ + Tetrahydrofolate <=> GAR + H2O + 5-10-Methenyltetrahydrofolate | cytosol | 2.1.2.2 | MCI5627191.1 | -
rxn01652_c0: S-Aminomethyldihydrolipoylprotein:(6S)-tetrahydrofolate aminomethyltransferase (ammonia-forming) | H2O + 5-10-Methenyltetrahydrofolate <=> H+ + 5-Formyltetrahydrofolate | cytosol | 2.1.2.10 | MCI5627651.1 | -
rxn01653_c0: 5-Formyltetrahydrofolate cyclo-ligase (ADP-forming) | 5-Formyltetrahydrofolate + ATP => ADP + Phosphate + 5-10-Methenyltetrahydrofolate | cytosol | 6.3.3.2 | MCI5627924.1 | -
rxn00686_c0: 5,6,7,8-Tetrahydrofolate:NADP+ oxidoreductase | NADP + Tetrahydrofolate <=> NADPH + H+ + Dihydrofolate | cytosol | 1.5.1.3 | MCI5627842.1 | -
rxn01602_c0: Dihydrofolate:NADP+ oxidoreductase | Dihydrofolate + NADP <=> Folate + NADPH + H+ | cytosol | 1.5.1.3 | MCI5627842.1 | -
rxn00910_c0: 5-methyltetrahydrofolate:NADP+ oxidoreductase | NADPH + H+ + 5-10-Methylenetetrahydrofolate => NADP + 5-Methyltetrahydrofolate | cytosol | 1.5.1.20 | - | -
rxn00690_c0: Formate:tetrahydrofolate ligase (ADP-forming) | ATP + Formate + Tetrahydrofolate => ADP + Phosphate + 10-Formyltetrahydrofolate | cytosol | 6.3.4.3 | - | -

Genes: MCI5627671.1, MCI5627637.1, MCI5627924.1, MCI5627191.1, MCI5627651.1, MCI5627842.1